One subsystem of KBase model GCF_000340435.2, a genome-scale metabolic model of Mycobacterium haemophilum DSM 44634: 9 reactions and 7 genes.
The model file names no subsystems; reactions are grouped by the subsystem or pathway that their identifiers have in BiGG, VMH, KEGG or MetaCyc, so a group may be only a fragment of its pathway.

reaction | equation | compartment | EC | gene rule | PMID
D-ribulose 5-phosphate formate-lyase (L-3,4-dihydroxybutan-2-one 4-phosphate-forming) | D-Ribulose5-phosphate => Formate + H+ + 3-4-dihydroxy-2-butanone4-phosphate | cytosol | 4.1.99.12 | B586_RS08870 | -
5-amino-6-(D-ribitylamino)uracil butanedionetransferase | 4--1-D-Ribitylamino-5-aminouracil + 3-4-dihydroxy-2-butanone4-phosphate <=> 2 H2O + Phosphate + H+ + 6-7-Dimethyl-8--1-D-ribityllumazine | cytosol | 2.5.1.78 | B586_RS08875 | -
6,7-Dimethyl-8-(1-D-ribityl)lumazine:6,7-dimethyl-8-(1-D-ribityl)lumazine 2,3-butanediyltransferase | H+ + 2 6-7-Dimethyl-8--1-D-ribityllumazine => Riboflavin + 4--1-D-Ribitylamino-5-aminouracil | cytosol | 2.5.1.9 | B586_RS15310 and B586_RS08865 | -
ATP:riboflavin 5'-phosphotransferase | ATP + Riboflavin <=> ADP + FMN + H+ | cytosol | 2.7.1.26 | B586_RS07375 and B586_RS14845 | -
ATP:FMN adenylyltransferase | ATP + FMN => PPi + FAD | cytosol | 2.7.7.2 | B586_RS07375 and B586_RS14845 | -
GTP 7,8-8,9-dihydrolase (diphosphate-forming) | 3 H2O + GTP => PPi + Formate + 3 H+ + 2,5-Diamino-6-(5'-phosphoribosylamino)-4-pyrimidineone | cytosol | 3.5.4.25 | B586_RS08870 | -
2,5-Diamino-6-hydroxy-4-(5-phosphoribosylamino)-pyrimidine 2-aminohydrolase | H2O + H+ + 2,5-Diamino-6-(5'-phosphoribosylamino)-4-pyrimidineone => NH3 + 5-Amino-6--5-phosphoribosylaminouracil | cytosol | 3.5.4.26 | B586_RS08850 | -
5-amino-6-(5-phosphoribitylamino)uracil:NADP+ 1'-oxidoreductase | NADP + 5-Amino-6--5-phosphoribitylaminouracil <=> NADPH + H+ + 5-Amino-6--5-phosphoribosylaminouracil | cytosol | 1.1.1.193 | B586_RS08850 | -
pyrimidine phosphatase | H2O + 5-Amino-6--5-phosphoribitylaminouracil => Phosphate + 4--1-D-Ribitylamino-5-aminouracil | cytosol | 3.1.3.-, 3.1.3.104 | - | -

Genes: B586_RS08870, B586_RS07375, B586_RS14845, B586_RS08875, B586_RS15310, B586_RS08865, B586_RS08850

Subsystem: Riboflavin metabolism